One subsystem of lane122s000721_shovill (franciscozorrilla/soil_auxo), a genome-scale metabolic model of an organism or community that the file does not name: 12 reactions and 14 genes.
The model file names no subsystems; reactions are grouped by the subsystem or pathway that their identifiers have in BiGG, VMH, KEGG or MetaCyc, so a group may be only a fragment of its pathway.

1. Adenylyl-sulfate kinase, EC 2.7.1.25
   Adenosine 5'-phosphosulfate + ATP → ADP + H+ + 3'-Phosphoadenylyl sulfate  (cytosol)
   Genes: contig00009_11 or contig00049_4

2. Phosphoadenylyl-sulfate reductase (thioredoxin), EC 1.8.4.8
   3'-Phosphoadenylyl sulfate + Reduced thioredoxin → 2 H+ + Adenosine 3',5'-bisphosphate + Sulfite + Oxidized thioredoxin  (cytosol)
   Genes: contig00049_1 or contig00294_1 or contig01362_1

3. 3',5'-bisphosphate nucleotidase, EC 3.1.3.7, 3.1.3.97
   H2O + Adenosine 3',5'-bisphosphate → AMP + Phosphate  (cytosol)

4. Alanyl aminopeptidase (cys-gly), EC 3.4.11.1, 3.4.11.2, 3.4.11.23, 3.4.13.-, 3.4.13.18
   Cys Gly + H2O → L-Cysteine + Glycine  (cytosol)
   Genes: contig00029_7 or contig00078_5 or contig00090_4

5. Cysteine desulfurase
   L-Cysteine ⇌ L-Alanine + Sulfur  (cytosol)
   Genes: contig00029_7

6. Cysteine transaminase, EC 2.6.1.1, 2.6.1.3
   2-Oxoglutarate + L-Cysteine → L-Glutamate + Mercaptopyruvate  (cytosol)
   Genes: contig00016_2

7. Serine O-acetyltransferase, EC 2.3.1.30
   Acetyl-CoA + L-Serine ⇌ O-Acetyl-L-serine + Coenzyme A  (cytosol)
   Genes: contig00098_2 or contig00279_1

8. Cysteine synthase  Thiosulfate, EC 2.5.1.47, 2.5.1.49, 4.2.99.8
   O-Acetyl-L-serine + Reduced thioredoxin + Thiosulfate → Acetate + L-Cysteine + H+ + Sulfite + Oxidized thioredoxin  (cytosol)
   Genes: contig00074_1

9. Cysteine synthase, EC 2.5.1.47, 2.5.1.65
   O-Acetyl-L-serine + Hydrogen sulfide → Acetate + L-Cysteine + H+  (cytosol)
   Genes: contig00223_2

10. Cysteine synthase, EC 2.5.1.47, 2.5.1.65
   O-Acetyl-L-serine + Hydrogen sulfide → Acetate + L-Cysteine + H+  (cytosol)
   Genes: contig00074_1

11. O-acetyl-L-serine sulfhydrylase, EC 2.5.1.47
   O-Acetyl-L-serine + Thiosulfate → Acetate + S-Sulfo-L-cysteine  (cytosol)
   Genes: contig00074_1 or contig00181_3

12. S-sulfo-L-cysteine sulfite lyase
   2 Reduced glutathione + S-Sulfo-L-cysteine → L-Cysteine + Oxidized glutathione + H+ + Sulfite  (cytosol)

Genes: contig00009_11, contig00049_4, contig00074_1, contig00029_7, contig00078_5, contig00090_4, contig00223_2, contig00016_2, contig00049_1, contig00294_1, contig01362_1, contig00098_2, contig00279_1, contig00181_3

Subsystem: Cysteine Metabolism